One subsystem of AGORA2 Ruminiclostridium nov ERR1022440, a genome-scale metabolic model of Ruminiclostridium nov ERR1022440, version 2.01: 7 reactions and 6 genes.

reaction | equation | compartment | EC | gene rule | PMID
Erythrose 4-phosphate dehydrogenase | D-Erythrose 4-phosphate + H2O + NAD+ <=> 4-Phospho-D-erythronate + 2 H+ + NADH | cytosol | 1.2.1.72 | ERR1022440.contigs.RAST.CDS.1016 | -
Pyridoxine biosynthesis glutamine amidotransferase | Glyceraldehyde 3-phosphate + L-glutamine + D-ribulose 5-phosphate(2-) => L-glutamate + 3 H2O + H+ + phosphate + Pyridoxal 5-phosphate | cytosol | 2.4.2.- | ERR1022440.contigs.RAST.CDS.1259 or ERR1022440.contigs.RAST.CDS.1258 | -
O-Phospho-4-hydroxy-L-threonine:2-oxoglutarate aminotransferase | L-glutamate + 2-Oxo-3-hydroxy-4-phosphobutanoate <=> 2-Oxoglutarate + O-Phospho-4-hydroxy-L-threonine | cytosol | 2.6.1.52 | ERR1022440.contigs.RAST.CDS.2473 | -
4-Hydroxy-L-threonine synthase | H2O + O-Phospho-4-hydroxy-L-threonine => 4-Hydroxy-L-threonine + phosphate | cytosol | 4.2.3.1 | ERR1022440.contigs.RAST.CDS.588 | -
Pyridoxamine Kinase | ATP + Pyridoxamine => ADP + H+ + Pyridoxamine 5-phosphate | cytosol | 2.7.1.35 | ERR1022440.contigs.RAST.CDS.896 | -
Pyridoxal Kinase | ATP + Pyridoxal => ADP + H+ + Pyridoxal 5-phosphate | cytosol | 2.7.1.35 | ERR1022440.contigs.RAST.CDS.896 | -
Pyridoxine Kinase | ATP + Pyridoxine => ADP + H+ + Pyridoxine 5-phosphate | cytosol | 2.7.1.35 | ERR1022440.contigs.RAST.CDS.896 | -

Genes: ERR1022440.contigs.RAST.CDS.588, ERR1022440.contigs.RAST.CDS.1016, ERR1022440.contigs.RAST.CDS.2473, ERR1022440.contigs.RAST.CDS.1259, ERR1022440.contigs.RAST.CDS.1258, ERR1022440.contigs.RAST.CDS.896

Subsystem: Vitamin B6 metabolism